Brevundimonas-naejangsanensis (paromita98/RECONSTRUCTION-OF-GENOME-SCALE-METABOLIC-MODEL): choline biosynthesis III
Organism: Brevundimonas naejangsanensis
3 reactions and 3 genes.

1. Phosphatidylcholine phosphatidohydrolase, EC 3.1.4.4
   H2O + Lecithin <=> Choline + 1,2-diacyl-sn-glycerol 3-phosphate  (cytosol)
   Genes: NZ_CP032707_1_1324896_1326332 or NZ_CP032707_1_2018150_2016702 or NZ_CP032707_1_2521440_2522924

2. Phosphatidylethanolamine phosphatidohydrolase, EC 3.1.4.4
   H2O + H+ + Phosphatidylethanolamine => Aminoethanol + 1,2-diacyl-sn-glycerol 3-phosphate  (cytosol)
   Genes: NZ_CP032707_1_1324896_1326332 or NZ_CP032707_1_2018150_2016702 or NZ_CP032707_1_2521440_2522924

3. rxn07262, EC 3.1.4.4
   H2O + H+ + Plasmenylethanolamine => Aminoethanol + 2-Acyl-1-(1-alkenyl)-sn-glycero-3-phosphate  (cytosol)
   Genes: NZ_CP032707_1_1324896_1326332 or NZ_CP032707_1_2018150_2016702 or NZ_CP032707_1_2521440_2522924

Genes: NZ_CP032707_1_1324896_1326332, NZ_CP032707_1_2018150_2016702, NZ_CP032707_1_2521440_2522924